1349827.3 (emmamglass/reconstructor): Amino sugar and nucleotide sugar metabolism
Organism: Campylobacter jejuni subsp. jejuni M129
18 reactions and 19 genes.
The model file names no subsystems; reactions are grouped by the subsystem or pathway that their identifiers have in BiGG, VMH, KEGG or MetaCyc, so a group may be only a fragment of its pathway.
The model names genes by KEGG entries, such as cje:Cj0360. These are probably homologs, not this organism's own genes.

1. Phosphoglucosamine Mutase, EC 5.4.2.10
   D-Glucosamine phosphate <-> D-Glucosamine1-phosphate  (cytosol)
   Genes: cje:Cj0360

2. Glucosamine-1-Phosphate N-Acetyltransferase, EC 2.3.1.157
   D-Glucosamine1-phosphate + Acetyl-CoA -> CoA + H+ + N-Acetyl-D-glucosamine1-phosphate  (cytosol)
   Genes: cjj:CJJ81176_0838

3. Udp-N-Acetylglucosamine Diphosphorylase, EC 2.7.7.23
   UTP + N-Acetyl-D-glucosamine1-phosphate <-> PPi + UDP-N-acetylglucosamine  (cytosol)
   Genes: cjj:CJJ81176_0838

4. Udp-N-Acetylglucosamine Hydro-Lyase (Inverting; Udp-2-Acetamido-2,6-Dideoxy-Beta-L-Arabino-Hexos-4-Ulose-Forming), EC 4.2.1.115
   UDP-N-acetylglucosamine -> UDP-2-acetamido-2,6-dideoxy-beta-L-arabino-4-hexulose + H2O  (cytosol)
   Genes: cjs:CJS3_1390 or samy:DB32_004138

5. Udp-4-Amino-4,6-Dideoxy-N-Acetyl-Beta-L-Altrosamine:2-Oxoglutarate Aminotransferase, EC 2.6.1.92
   UDP-2-acetamido-4-amino-2,4,6-trideoxy-beta-L-altrose + 2-Oxoglutarate <-> UDP-2-acetamido-2,6-dideoxy-beta-L-arabino-4-hexulose + L-Glutamate  (cytosol)
   Genes: cjn:ICDCCJ07001_1242 or psyt:DSAG12_01861

6. rxn07474, EC 2.6.1.87, 2.6.1.92
   UDP-L-Ara4O + L-Glutamate <-> UDP-L-Ara4N + 2-Oxoglutarate  (cytosol)
   Genes: arg:QT11_C0001G0506 or hpak:JT17_03390

7. UDP-N-acetyl-D-glucosamine 2-epimerase, EC 5.1.3.14
   UDP-N-acetylglucosamine <-> UDP-N-acetyl-D-mannosamine  (cytosol)
   Genes: gka:GK3126

8. Phosphoenolpyruvate:Udp-N-Acetyl-D-Glucosamine 1-Carboxyvinyl-Transferase, EC 2.5.1.7
   UDP-N-acetylglucosamine + Phosphoenolpyruvate -> UDP-N-acetylglucosamine enolpyruvate + Phosphate  (cytosol)
   Genes: cjer:H730_05170

9. UDP-N-acetylmuramate:NADP+ oxidoreductase, EC 1.1.1.158, 1.3.1.98
   NADP + UDP-MurNAc <-> NADPH + H+ + UDP-N-acetylglucosamine enolpyruvate  (cytosol)
   Genes: cjl:PJ17_08830

10. UDP-N-acetylmuramate:NADP+ oxidoreductase, EC 1.1.1.158, 1.3.1.98
   UDP-MurNAc + NAD <-> NADH + H+ + UDP-N-acetylglucosamine enolpyruvate  (cytosol)
   Genes: cjl:PJ17_08830

11. phosphoenolpyruvate:N-acetyl-D-mannosamine C-(1-carboxyvinyl)transferase (phosphate-hydrolysing, 2-carboxy-2-oxoethyl-forming), EC 2.5.1.56
   N-Acetyl-D-mannosamine + H2O + Phosphoenolpyruvate -> Phosphate + 5-acetamido-3,5-dideoxy-D-glycero-beta-D-galacto-non-2-ulopyranosonate  (cytosol)
   Genes: cjz:M635_01405 or edw:QY76_14240

12. CTP:N-acetylneuraminate cytidylyltransferase, EC 2.7.7.43
   5-acetamido-3,5-dideoxy-D-glycero-beta-D-galacto-non-2-ulopyranosonate + CTP -> CMP-N-acetylneuraminate + PPi + H+  (cytosol)
   Genes: cje:Cj1143 or cji:CJSA_1085

13. Phosphoenolpyruvate:N-Acetyl-D-Mannosamine-6-Phosphate C-(1-Carboxyvinyl)Transferase (Phosphate-Hydrolysing, 2-Carboxy-2-Oxoethyl-Forming), EC 2.5.1.56, 2.5.1.57
   N-Acetylmannosamine 6-phosphate + H2O + Phosphoenolpyruvate -> N-Acetylneuraminate 9-phosphate + Phosphate  (cytosol)
   Genes: cjz:M635_01405 or edw:QY76_14240

14. Ctp:N-Glycoloylneuraminate Cytidylyltransferase, EC 2.7.7.43
   NeuNGc + CTP -> CMP-NeuNGc + PPi + H+  (cytosol)
   Genes: cje:Cj1143 or cji:CJSA_1085

15. acetyl-CoA:UDP-4-amino-4,6-dideoxy-N-acetyl-beta-L-altrosamine 4-N-acetyltransferase, EC 2.3.1.-, 2.3.1.202
   Acetyl-CoA + UDP-2-acetamido-4-amino-2,4,6-trideoxy-beta-L-altrose -> UDP-2,4-bis(acetamido)-2,4,6-trideoxy-beta-L-altropyranose + CoA + H+  (cytosol)
   Genes: cjj:CJJ81176_1330

16. UDP-2,4-bis(acetamido)-2,4,6-trideoxy-beta-L-altropyranose hydrolase, EC 3.6.1.57
   UDP-2,4-bis(acetamido)-2,4,6-trideoxy-beta-L-altropyranose + H2O <-> 2,4-Bis(acetamido)-2,4,6-trideoxy-beta-L-altropyranose + UDP  (cytosol)
   Genes: cje:Cj1312

17. phosphoenolpyruvate:2,4-bis(acetylamino)-2,4,6-trideoxy-beta-L-altropyranose transferase (phosphate-hydrolysing, 2,7-acetylamino-transfering, 2-carboxy-2-oxoethyl-forming), EC 2.5.1.97
   2,4-Bis(acetamido)-2,4,6-trideoxy-beta-L-altropyranose + H2O + Phosphoenolpyruvate -> 5,7-Bis(acetylamino)-3,5,7,9-tetradeoxy-L-glycero-alpha-L-manno-2-nonulopyranosonic acid + Phosphate  (cytosol)
   Genes: ccy:YSS_07155

18. CTP:pseudaminate cytidylyltransferase, EC 2.7.7.81
   5,7-Bis(acetylamino)-3,5,7,9-tetradeoxy-L-glycero-alpha-L-manno-2-nonulopyranosonic acid + CTP -> CMP-5,7-diacetamido-3,5,7,9-tetradeoxy-L-glycero-alpha-L-manno-non-2-ulopyranosonate + PPi + H+  (cytosol)
   Genes: cjz:M635_02245